A KEGG organism pathway
Organism: Bordetella genomosp. 13 (Prokaryotes > Bacteria > Betaproteobacteria > Bordetella)
Genes are placed on KEGG's reference pathway by orthology. The organism may not use every step.
Only part of this genome's gene assignments is listed here.

Reaction sequence 1
1. L-Proline => (S)-1-Pyrroline-5-carboxylate. L-Proline + Quinone <=> (S)-1-Pyrroline-5-carboxylate + Hydroquinone (R01253, EC 1.5.5.2). Catalysed by RHH-type transcriptional regulator, proline utilization regulon repressor / proline dehydrogenase / delta 1-pyrroline-5-carboxylate dehydrogenase: putA (CAL15_14590).
2. (S)-1-Pyrroline-5-carboxylate <=> L-Glutamate 5-semialdehyde. L-Glutamate 5-semialdehyde <=> (S)-1-Pyrroline-5-carboxylate + H2O (R03314). Non-enzymatic.
3. L-Glutamate 5-semialdehyde => L-Glutamate. L-Glutamate 5-semialdehyde + NADP+ + H2O <=> L-Glutamate + NADPH + H+ (R13148, EC 1.2.1.88). Catalysed by RHH-type transcriptional regulator, proline utilization regulon repressor / proline dehydrogenase / delta 1-pyrroline-5-carboxylate dehydrogenase: putA.

Further reactions
- Agmatine => Putrescine. Agmatine + H2O <=> Putrescine + Urea (R01157, EC 3.5.3.11). Catalysed by agmatinase: CAL15_07205.
- N4-Acetylaminobutanal => 4-Acetamidobutanoate. N4-Acetylaminobutanal + NAD+ + H2O <=> 4-Acetamidobutanoate + NADH + H+ (R05050, EC 1.2.1.3). Catalysed by aldehyde dehydrogenase (NAD+): CAL15_00635, CAL15_12020.
- L-Glutamate => L-Glutamyl 5-phosphate. ATP + L-Glutamate <=> ADP + L-Glutamyl 5-phosphate (R00239, EC 2.7.2.11). Catalysed by glutamate 5-kinase: CAL15_22290.
- L-Arginine => L-Ornithine. L-Arginine + H2O <=> L-Ornithine + Urea (R00551, EC 3.5.3.1). Catalysed by arginase: CAL15_03920.
- 4-Guanidinobutanamide => 4-Guanidinobutanoate. 4-Guanidinobutanamide + H2O <=> 4-Guanidinobutanoate + Ammonia (R03180, EC 3.5.1.4). Catalysed by amidase: CAL15_13435.
- Octopine => L-Arginine. Octopine + H2O + Acceptor <=> L-Arginine + Pyruvate + Reduced acceptor (R12707). Catalysed by octopine oxidase subunit B: CAL15_00185.
- 4-Aminobutyraldehyde => 4-Aminobutanoate. 4-Aminobutyraldehyde + NADP+ + H2O <=> 4-Aminobutanoate + NADPH + H+ (R01986, EC 1.2.1.3). Catalysed by aldehyde dehydrogenase (NAD+): CAL15_00635, CAL15_12020.
- 4-Aminobutyraldehyde => 4-Aminobutanoate. 4-Aminobutyraldehyde + NAD+ + H2O <=> 4-Aminobutanoate + NADH + H+ (R02549, EC 1.2.1.3). Catalysed by aldehyde dehydrogenase (NAD+): CAL15_00635, CAL15_12020.
- N-Methylhydantoin <=> N-Carbamoylsarcosine. ATP + N-Methylhydantoin + 2 H2O <=> ADP + Orthophosphate + N-Carbamoylsarcosine (R03187, EC 3.5.2.14). Catalysed by N-methylhydantoinase A: CAL15_09210; N-methylhydantoinase B: CAL15_00155, CAL15_09205.
- L-Glutamate 5-semialdehyde => L-Glutamate. L-Glutamate 5-semialdehyde + NAD+ + H2O <=> L-Glutamate + NADH + H+ (R00245, EC 1.2.1.88). Catalysed by RHH-type transcriptional regulator, proline utilization regulon repressor / proline dehydrogenase / delta 1-pyrroline-5-carboxylate dehydrogenase: putA.
- (S)-1-Pyrroline-5-carboxylate => L-Glutamate. (S)-1-Pyrroline-5-carboxylate + NAD+ + 2 H2O <=> L-Glutamate + NADH + H+ (R00707, EC 1.2.1.88). Catalysed by RHH-type transcriptional regulator, proline utilization regulon repressor / proline dehydrogenase / delta 1-pyrroline-5-carboxylate dehydrogenase: putA.
- L-4-Hydroxyglutamate semialdehyde => L-erythro-4-Hydroxyglutamate. L-erythro-4-Hydroxyglutamate + NADH + H+ <=> L-4-Hydroxyglutamate semialdehyde + NAD+ + H2O (R05051, EC 1.2.1.88). Catalysed by RHH-type transcriptional regulator, proline utilization regulon repressor / proline dehydrogenase / delta 1-pyrroline-5-carboxylate dehydrogenase: putA.
- L-erythro-4-Hydroxyglutamate => (4R)-4-Hydroxy-2-oxoglutarate. L-erythro-4-Hydroxyglutamate + 2-Oxoglutarate <=> (4R)-4-Hydroxy-2-oxoglutarate + L-Glutamate (R05052, EC 2.6.1.1). Catalysed by aspartate aminotransferase: CAL15_18015, CAL15_24140.
- L-1-Pyrroline-3-hydroxy-5-carboxylate => L-erythro-4-Hydroxyglutamate. L-1-Pyrroline-3-hydroxy-5-carboxylate + NAD+ + 2 H2O <=> L-erythro-4-Hydroxyglutamate + NADH + H+ (R04444, EC 1.2.1.88). Catalysed by RHH-type transcriptional regulator, proline utilization regulon repressor / proline dehydrogenase / delta 1-pyrroline-5-carboxylate dehydrogenase: putA.
- L-1-Pyrroline-3-hydroxy-5-carboxylate => L-erythro-4-Hydroxyglutamate. L-1-Pyrroline-3-hydroxy-5-carboxylate + NADP+ + 2 H2O <=> L-erythro-4-Hydroxyglutamate + NADPH + H+ (R04445, EC 1.2.1.88). Catalysed by RHH-type transcriptional regulator, proline utilization regulon repressor / proline dehydrogenase / delta 1-pyrroline-5-carboxylate dehydrogenase: putA.

The pathway described above: Arginine and proline metabolism - Bordetella genomosp. 13
KEGG pathway bgm00330
Class: Metabolism > Amino acid metabolism

Modules complete in this genome
- Proline biosynthesis, glutamate => proline (M00015)
- Proline degradation, proline => glutamate (M00970)
